Model Exported from COBRA Toolbox (emilpaulitz/PCM), a genome-scale metabolic model of an organism or community that the file does not name: subsystems with one or two reactions (part 1 of 2)

UMP synthesis
- H2O, water + 2 Adenosine 5-triphosphate + Glutamine + Bicarbonate => 2 Adenosine 5-diphosphate + Orthophosphate + Glutamate + 2 H+, proton + Carbamoyl phosphate in the chloroplast. CBP synthase (EC 6.3.5.5), encoded by ATws_4_1G36770 and ATws_4_3G36590.

CDP-diacylglycerol synthesis, chloroplast
- H+, proton [chloroplast] + Cytidine triphosphate [chloroplast] + [GP1001] PA(18:1(9Z)/16:0), prokaryotic [chloroplastMembrane] => Diphosphate, Pyrophosphate [chloroplast] + [GP1301] CDP-DG(18:1(9Z)/16:0), prokaryotic [chloroplastMembrane]. CDP-diacylglycerol synthase (EC 2.7.7.41), encoded by ATws_4_2G43700.
- H+, proton [chloroplast] + Cytidine triphosphate [chloroplast] + [GP1001] PA(18:1(9Z)/16:0), prokaryotic [chloroplastMembrane] => Diphosphate, Pyrophosphate [chloroplast] + [GP1301] CDP-DG(18:1(9Z)/16:0), prokaryotic [chloroplastMembrane]. CDP-diacylglycerol synthase (EC 2.7.7.41), encoded by ATws_4_3G55530.

MetaCyc:geranyl diphosphate biosynthesis
- [PR0101] Isopentenyl_diphosphate + Dimethylallyl_diphosphate => Diphosphate, Pyrophosphate + Geranyl_diphosphate in the chloroplast. dimethylallyltranstransferase_d0 (EC 2.5.1.1), no gene assigned.

THF recycling
- Adenosine 5-triphosphate + Formate + 5,6,7,8-Tetrahydrofolate => Adenosine 5-diphosphate + Orthophosphate + 10-Formyltetrahydrofolate in the chloroplast. For-THF ligase (EC 6.3.4.3), no gene assigned.

lysophosphatidic acid synthesis, chloroplast
- sn-Glycerol 3-phosphate [chloroplast] + [FA0706] 16:0-acp [Hexadecanoyl-[acyl-carrier-protein]] [chloroplast] => holo-[acyl-carrier-protein] [chloroplast] + [GP1005] LPA(16:0/0:0) [chloroplastMembrane]. glycerol 3-phosphate acyltransferase (EC 2.3.1.15), encoded by ATws_4_1G38870.
- sn-Glycerol 3-phosphate [chloroplast] + [FA0706] 18:1(9Z)-acp [Oleoyl-(acyl-carrier-protein)] [chloroplast] => holo-[acyl-carrier-protein] [chloroplast] + [GP1005] LPA(18:1(9Z)/0:0), prokaryotic [chloroplastMembrane]. glycerol 3-phosphate acyltransferase (EC 2.3.1.15), encoded by ATws_4_1G38870.

MetaCyc:L-glutamine biosynthesis I
- Adenosine 5-triphosphate + Glutamate + Ammonia => Adenosine 5-diphosphate + Orthophosphate + Glutamine + H+, proton in the chloroplast. Gln synthetase (EC 6.3.1.2), encoded by ATws_4_5G35650.

MetaCyc:ammonia assimilation cycle I
- Adenosine 5-triphosphate + Glutamate + Ammonia => Adenosine 5-diphosphate + Orthophosphate + Glutamine + H+, proton in the chloroplast. Gln synthetase (EC 6.3.1.2), encoded by ATws_4_5G35650.
- Nicotinamide adenine dinucleotide - reduced + alpha-Ketoglutarate, 2-Oxoglutarate + Glutamine + H+, proton => 2 Glutamate + Nicotinamide adenine dinucleotide in the chloroplast. L-glutamate:NAD+ oxidoreductase (transaminating) (EC 1.4.1.14), encoded by ATws_4_5G52030.

glutamine synthesis
- Adenosine 5-triphosphate + Glutamate + Ammonia => Adenosine 5-diphosphate + Orthophosphate + Glutamine + H+, proton in the chloroplast. Gln synthetase (EC 6.3.1.2), encoded by ATws_4_5G35650.

lipid remodeling, heat shock stress
- H2O, water [chloroplast] + [GL0501] MGDG(18:2(9Z,12Z)_18:3(9Z,12Z,15Z)) [chloroplastMembrane] => H+, proton [chloroplast] + [FA0101] FA 18:3(9Z,12Z,15Z) [chloroplastMembrane] + [GL0401] MGMG(0:0/18:2(9Z,12Z)) [chloroplast]. heat Inducible Lipase (EC 3.1.1.-), no gene assigned.

MetaCyc:L-methionine biosynthesis II
- Adenosine 5-triphosphate + Homoserine => Adenosine 5-diphosphate + H+, proton + O-Phosphohomoserine in the chloroplast. H-Ser kinase (EC 2.7.1.39), encoded by ATws_4_2G17400.
- 5-Methyltetrahydropteroyltri-L-glutamate + Homocysteine => L-Methionine + Tetrahydropteroyltri-L-glutamate in the chloroplast. 5-Methyltetrahydropteroyltri-L-glutamate:L-homocysteine S-methyltransferase (EC 2.1.1.14), encoded by ATws_4_5G28360.

phosphatidic acid synthesis, chloroplast
- [FA0706] 16:0-acp [Hexadecanoyl-[acyl-carrier-protein]] [chloroplast] + [GP1005] LPA(16:0/0:0) [chloroplastMembrane] => holo-[acyl-carrier-protein] [chloroplast] + [GP1001] PA(16:0/16:0) [chloroplastMembrane]. 1-acyl-sn-glycerol-3-phosphate acyltransferase (EC 2.3.1.n4), no gene assigned.
- [FA0706] 16:0-acp [Hexadecanoyl-[acyl-carrier-protein]] [chloroplast] + [GP1005] LPA(18:1(9Z)/0:0), prokaryotic [chloroplastMembrane] => holo-[acyl-carrier-protein] [chloroplast] + [GP1001] PA(18:1(9Z)/16:0), prokaryotic [chloroplastMembrane]. 1-acyl-sn-glycerol-3-phosphate acyltransferase (EC 2.3.1.n4), no gene assigned.

MetaCyc:NADP biosynthesis
- Adenosine 5-triphosphate + Nicotinamide adenine dinucleotide => Nicotinamide adenine dinucleotide phosphate + Adenosine 5-diphosphate + H+, proton in the chloroplast. NAD kinase (EC 2.7.1.23), encoded by ATws_4_1G30110.

NADP synthesis
- Adenosine 5-triphosphate + Nicotinamide adenine dinucleotide => Nicotinamide adenine dinucleotide phosphate + Adenosine 5-diphosphate + H+, proton in the chloroplast. NAD kinase (EC 2.7.1.23), encoded by ATws_4_1G30110.

MetaCyc:nitrate reduction II (assimilatory)
- 8 H+, proton + 6 Reduced ferredoxin + Nitrite => 2 H2O, water + 6 Oxidized ferredoxin + Ammonia in the chloroplast. Fd-NO2 reductase (EC 1.7.7.1), encoded by ATws_4_2G16230.

nitrate assimilation
- 8 H+, proton + 6 Reduced ferredoxin + Nitrite => 2 H2O, water + 6 Oxidized ferredoxin + Ammonia in the chloroplast. Fd-NO2 reductase (EC 1.7.7.1), encoded by ATws_4_2G16230.

phosphatidylglycerophosphate synthesis, chloroplast
- sn-Glycerol 3-phosphate [chloroplast] + [GP1301] CDP-DG(18:1(9Z)/16:0), prokaryotic [chloroplastMembrane] => H+, proton [chloroplast] + Cytidine 5-monophosphate [chloroplast] + [GP0501] PGP(18:1(9Z)/16:0), prokaryotic [chloroplastMembrane]. phosphatidylglycerol-phosphate synthase (EC 2.7.8.5), encoded by ATws_4_2G37790.

NAD synthesis
- glycerone phosphate + iminoaspartate => 2 H2O, water + Orthophosphate + H+, proton + quinolinate in the chloroplast. Quinolinate synthase (EC 2.5.1.72), encoded by ATws_4_5G48970.
- 2 H+, proton + quinolinate + 5-Phosphoribosyl 1-pyrophosphate => Diphosphate, Pyrophosphate + CO2, carbon dioxide + Nicotinic acid ribonucleotide in the chloroplast. quinolinic acid phosphoribosyltransferase (EC 2.4.2.19), no gene assigned.

MetaCyc:L-glutamate biosynthesis IV
- Nicotinamide adenine dinucleotide - reduced + alpha-Ketoglutarate, 2-Oxoglutarate + Glutamine + H+, proton => 2 Glutamate + Nicotinamide adenine dinucleotide in the chloroplast. L-glutamate:NAD+ oxidoreductase (transaminating) (EC 1.4.1.14), encoded by ATws_4_5G52030.

MetaCyc:nitric oxide biosynthesis I (plants)
- Nicotinamide adenine dinucleotide phosphate - reduced + O2, oxygen + L-Arginine + H+, proton => H2O, water + Nicotinamide adenine dinucleotide phosphate + N(omega)-Hydroxyarginine in the chloroplast. L-arginine,NADPH:oxygen oxidoreductase (N-(omega)-hydroxyarginine-forming), encoded by ATws_4_3G42900.
- Nicotinamide adenine dinucleotide phosphate - reduced + 2 O2, oxygen + H+, proton + 2 N(omega)-Hydroxyarginine => 2 H2O, water + Nicotinamide adenine dinucleotide phosphate + 2 L-Citrulline + 2 Nitric oxide in the chloroplast. N-(omega)-Hydroxyarginine,NADPH:oxygen oxidoreductase (nitric-oxide-forming), encoded by ATws_4_3G42900.

MetaCyc:glutathione-peroxide redox reactions
- Nicotinamide adenine dinucleotide phosphate - reduced + H+, proton + Glutathione disulfide => Nicotinamide adenine dinucleotide phosphate + 2 Glutathione in the chloroplast. glutathione:NADP+ oxidoreductase (EC 1.8.1.7), encoded by ATws_4_3G49880.
- Hydrogen peroxide + 2 Glutathione => 2 H2O, water + Glutathione disulfide in the chloroplast. glutathione:hydrogen-peroxide oxidoreductase, encoded by ATws_4_4G39100. Imported from aragem model, gpr from Uniprot

MetaCyc:urea degradation II
- H2O, water + 2 H+, proton + Urea => CO2, carbon dioxide + 2 Ammonia in the chloroplast. urea amidohydrolase, no gene assigned. Evidence and GPR from Uniprot or BRENDA

MetaCyc:L-methionine degradation I (to L-homocysteine)
- H2O, water + Adenosylhomocysteine => Adenosine + Homocysteine in the chloroplast. S-adenosyl-L-homocysteine hydrolase, no gene assigned. Evidence and GPR from Uniprot or BRENDA

MetaCyc:S-adenosyl-L-methionine salvage II
- H2O, water + Adenosylhomocysteine => Adenosine + Homocysteine in the chloroplast. S-adenosyl-L-homocysteine hydrolase, no gene assigned. Evidence and GPR from Uniprot or BRENDA
- 5-Methyltetrahydropteroyltri-L-glutamate + Homocysteine => L-Methionine + Tetrahydropteroyltri-L-glutamate in the chloroplast. 5-Methyltetrahydropteroyltri-L-glutamate:L-homocysteine S-methyltransferase (EC 2.1.1.14), encoded by ATws_4_5G28360.

MetaCyc:glycine degradation
- Serine => Pyruvate + Ammonia in the chloroplast. L-serine ammonia-lyase (EC 4.3.1.19), encoded by ATws_4_3G18870.

MetaCyc:L-alanine degradation II (to D-lactate)
- H2O, water + Glutamate + Nicotinamide adenine dinucleotide => Nicotinamide adenine dinucleotide - reduced + alpha-Ketoglutarate, 2-Oxoglutarate + H+, proton + Ammonia in the chloroplast. L-glutamate:NAD+ oxidoreductase (deaminating), encoded by ATws_4_5G52030. Imported from aragem model, gpr from Uniprot
- Nicotinamide adenine dinucleotide - reduced + alpha-Ketoglutarate, 2-Oxoglutarate + H+, proton + Ammonia => H2O, water + Glutamate + Nicotinamide adenine dinucleotide in the chloroplast. L-glutamate:NAD+ oxidoreductase (deaminating) (reversible), encoded by ATws_4_5G52030. Imported from aragem model, gpr from Uniprot

MetaCyc:L-glutamate degradation I
- H2O, water + Glutamate + Nicotinamide adenine dinucleotide => Nicotinamide adenine dinucleotide - reduced + alpha-Ketoglutarate, 2-Oxoglutarate + H+, proton + Ammonia in the chloroplast. L-glutamate:NAD+ oxidoreductase (deaminating), encoded by ATws_4_5G52030. Imported from aragem model, gpr from Uniprot
- Nicotinamide adenine dinucleotide - reduced + alpha-Ketoglutarate, 2-Oxoglutarate + H+, proton + Ammonia => H2O, water + Glutamate + Nicotinamide adenine dinucleotide in the chloroplast. L-glutamate:NAD+ oxidoreductase (deaminating) (reversible), encoded by ATws_4_5G52030. Imported from aragem model, gpr from Uniprot

MetaCyc:superoxide radicals degradation
- 2 H+, proton + 2 Superoxide => O2, oxygen + Hydrogen peroxide in the chloroplast. superoxide:superoxide oxidoreductase (EC 1.15.1.1), encoded by ATws_4_2G27280.
- O2, oxygen + Hydrogen peroxide => 2 H+, proton + 2 Superoxide in the chloroplast. superoxide:superoxide oxidoreductase (reversible) (EC 1.15.1.1), encoded by ATws_4_2G27280.

MetaCyc:UDP-alpha-D-glucuronate biosynthesis (from UDP-glucose)
- H2O, water + UDP-Glucose + 2 Nicotinamide adenine dinucleotide => 2 Nicotinamide adenine dinucleotide - reduced + UDP-glucuronate in the chloroplast. UDP-glucose:NAD+ 6-oxidoreductase, no gene assigned. Evidence and GPR from Uniprot or BRENDA

Pentose and glucuronate interconversions
- H2O, water + UDP-Glucose + 2 Nicotinamide adenine dinucleotide => 2 Nicotinamide adenine dinucleotide - reduced + UDP-glucuronate in the chloroplast. UDP-glucose:NAD+ 6-oxidoreductase, no gene assigned. Evidence and GPR from Uniprot or BRENDA
- Adenosine 5-triphosphate + H+, proton + D-Glucuronate => Adenosine 5-diphosphate + D-Glucuronate 1-phosphate in the chloroplast. ATP:D-glucuronate 1-phosphotransferase, no gene assigned. Evidence and GPR from Uniprot or BRENDA

MetaCyc:UDP-beta-L-rhamnose biosynthesis
- UDP-Glucose + 2 H+, proton => H2O, water + UDP-4-dehydro-6-deoxy-D-glucose in the chloroplast. UDP-glucose 4,6-hydro-lyase (UDP-4-dehydro-6-deoxy-D-glucose-forming), no gene assigned. Evidence and GPR from Uniprot or BRENDA

MetaCyc:malate-oxaloacetate shuttle I
- Malate + Nicotinamide adenine dinucleotide => Nicotinamide adenine dinucleotide - reduced + Oxaloacetate + H+, proton in the chloroplast. (S)-malate:NAD+ oxidoreductase (EC 1.1.1.37), encoded by ATws_4_3G42980.
- Nicotinamide adenine dinucleotide - reduced + Oxaloacetate + H+, proton => Malate + Nicotinamide adenine dinucleotide in the chloroplast. (S)-malate:NAD+ oxidoreductase (reversible) (EC 1.1.1.37), encoded by ATws_4_3G42980.

MetaCyc:allantoin degradation to glyoxylate II
- H2O, water + H+, proton + (S)-Ureidoglycine => (S)-Ureidoglycolate + Ammonia in the chloroplast. ureidoglycine aminohydrolase;, no gene assigned. Evidence and GPR from Uniprot or BRENDA
- H2O, water + 2 H+, proton + (S)-Ureidoglycolate => Glyoxylate + CO2, carbon dioxide + 2 Ammonia in the chloroplast. (S)-ureidoglycolate amidohydrolase (decarboxylating), no gene assigned. Evidence and GPR from Uniprot or BRENDA

MetaCyc:L-asparagine degradation I
- H2O, water + L-Asparagine => Aspartate + Ammonia in the chloroplast. L-asparagine amidohydrolase, no gene assigned. Evidence and GPR from Uniprot or BRENDA

MetaCyc:glutathione biosynthesis
- Adenosine 5-triphosphate + Glutamate + Cysteine => Adenosine 5-diphosphate + Orthophosphate + gamma-L-Glutamyl-L-cysteine in the chloroplast. L-glutamate:L-cysteine gamma-ligase (ADP-forming) (EC 6.3.2.2), encoded by ATws_4_4G30320.
- Adenosine 5-triphosphate + Glycine + gamma-L-Glutamyl-L-cysteine => Adenosine 5-diphosphate + Orthophosphate + Glutathione + 2 H+, proton in the chloroplast. gamma-L-glutamyl-L-cysteine:glycine ligase (ADP-forming), encoded by ATws_4_5G33610. Imported from aragem model, gpr from Uniprot

MetaCyc:L-asparagine biosynthesis I
- H2O, water + Adenosine 5-triphosphate + Aspartate + Glutamine => Adenosine 5-monophosphate + Diphosphate, Pyrophosphate + Glutamate + H+, proton + L-Asparagine in the chloroplast. L-aspartate:L-glutamine amido-ligase (AMP-forming) (EC 6.3.5.4), no gene assigned.

MetaCyc:L-serine biosynthesis II
- Pyruvate + H+, proton + Serine => L-Alanine + Hydroxypyruvate in the chloroplast. L-serine:pyruvate aminotransferase, no gene assigned. Evidence and GPR from Uniprot or BRENDA
- L-Alanine + Hydroxypyruvate => Pyruvate + H+, proton + Serine in the chloroplast. L-serine:pyruvate aminotransferase (reversible), no gene assigned. Evidence and GPR from Uniprot or BRENDA

MetaCyc:L-arginine degradation I (arginase pathway)
- alpha-Ketoglutarate, 2-Oxoglutarate + L-Ornithine + H+, proton => Glutamate + L-glutamic in the chloroplast. L-ornithine:2-oxo-acid aminotransferase, no gene assigned. Evidence and GPR from Uniprot or BRENDA
- Glutamate + L-glutamic => alpha-Ketoglutarate, 2-Oxoglutarate + L-Ornithine + H+, proton in the chloroplast. L-ornithine:2-oxo-acid aminotransferase (reversible), no gene assigned. Evidence and GPR from Uniprot or BRENDA

MetaCyc:L-ornithine biosynthesis II
- alpha-Ketoglutarate, 2-Oxoglutarate + L-Ornithine + H+, proton => Glutamate + L-glutamic in the chloroplast. L-ornithine:2-oxo-acid aminotransferase, no gene assigned. Evidence and GPR from Uniprot or BRENDA
- Glutamate + L-glutamic => alpha-Ketoglutarate, 2-Oxoglutarate + L-Ornithine + H+, proton in the chloroplast. L-ornithine:2-oxo-acid aminotransferase (reversible), no gene assigned. Evidence and GPR from Uniprot or BRENDA

MetaCyc:pyruvate fermentation to (S)-lactate
- (S)-Lactate + Nicotinamide adenine dinucleotide => Nicotinamide adenine dinucleotide - reduced + Pyruvate + 2 H+, proton in the chloroplast. (S)-lactate:NAD+ oxidoreductase, no gene assigned. Evidence and GPR from Uniprot or BRENDA
- Nicotinamide adenine dinucleotide - reduced + Pyruvate + 2 H+, proton => (S)-Lactate + Nicotinamide adenine dinucleotide in the chloroplast. (S)-lactate:NAD+ oxidoreductase (reversible), no gene assigned. Evidence and GPR from Uniprot or BRENDA

MetaCyc:4-aminobutanoate degradation IV
- H2O, water + Succinate semialdehyde + Nicotinamide adenine dinucleotide => Nicotinamide adenine dinucleotide - reduced + Succinate + H+, proton in the chloroplast. succinate-semialdehyde:NAD+ oxidoreductase, no gene assigned. Evidence and GPR from Uniprot or BRENDA

MetaCyc:glycine biosynthesis
- L-Threonine => Glycine + Acetaldehyde in the chloroplast. L-threonine acetaldehyde-lyase (glycine-forming), no gene assigned. Evidence and GPR from Uniprot or BRENDA
- Glycine + Acetaldehyde => L-Threonine in the chloroplast. L-threonine acetaldehyde-lyase (glycine-forming) (reversible), no gene assigned. Evidence and GPR from Uniprot or BRENDA

MetaCyc:D-mannose degradation I
- 2 H+, proton + D-Mannose 6-phosphate => D-Fructose 6-phosphate in the chloroplast. D-mannose-6-phosphate aldose-ketose-isomerase, no gene assigned. Evidence and GPR from Uniprot or BRENDA

MetaCyc:mannitol biosynthesis
- 2 H+, proton + D-Mannose 6-phosphate => D-Fructose 6-phosphate in the chloroplast. D-mannose-6-phosphate aldose-ketose-isomerase, no gene assigned. Evidence and GPR from Uniprot or BRENDA
- Nicotinamide adenine dinucleotide phosphate - reduced + 3 H+, proton + D-Mannose 6-phosphate => Nicotinamide adenine dinucleotide phosphate + D-Mannitol 1-phosphate in the chloroplast. D-mannitol-1-phosphate:NADP+ 6-oxidoreductase, no gene assigned. Evidence and GPR from Uniprot or BRENDA

MetaCyc:mannitol degradation II
- 2 H+, proton + D-Mannose 6-phosphate => D-Fructose 6-phosphate in the chloroplast. D-mannose-6-phosphate aldose-ketose-isomerase, no gene assigned. Evidence and GPR from Uniprot or BRENDA

Aminobenzoate degradation
- Nicotinamide adenine dinucleotide phosphate - reduced + O2, oxygen + H+, proton + Phenol => H2O, water + Nicotinamide adenine dinucleotide phosphate + Catechol in the chloroplast. phenol,NADPH:oxogen oxidoreductase (2-hydroxylating), no gene assigned. Evidence and GPR from Uniprot or BRENDA

MetaCyc:trehalose biosynthesis I
- UDP-Glucose + D-Glucose 6-phosphate => Uridine diphosphate + H+, proton + alpha,alpha'-Trehalose 6-phosphate in the chloroplast. UDP-glucose:D-glucose-6-phosphate 1-alpha-D-glucosyltransferase, no gene assigned. Evidence and GPR from Uniprot or BRENDA

MetaCyc:glycerol-3-phosphate shuttle
- Nicotinamide adenine dinucleotide - reduced + H+, proton + glycerone phosphate => sn-Glycerol 3-phosphate + Nicotinamide adenine dinucleotide in the chloroplast. sn-Glycerol-3-phosphate:NAD+ 2-oxidoreductase (EC 1.1.1.8), no gene assigned.

MetaCyc:glycerol degradation I
- Adenosine 5-triphosphate + Glycerol => Adenosine 5-diphosphate + H+, proton + sn-Glycerol 3-phosphate in the chloroplast. ATP:glycerol 3-phosphotransferase, no gene assigned. Evidence and GPR from Uniprot or BRENDA
- Adenosine 5-diphosphate + H+, proton + sn-Glycerol 3-phosphate => Adenosine 5-triphosphate + Glycerol in the chloroplast. ATP:glycerol 3-phosphotransferase (reversible), no gene assigned. Evidence and GPR from Uniprot or BRENDA

MetaCyc:GDP-L-fucose biosynthesis I (from GDP-D-mannose)
- GDP-mannose => H2O, water + GDP-4-dehydro-6-deoxy-D-mannose in the chloroplast. GDP-alpha-D-mannose 4,6-hydro-lyase (GDP-4-dehydro-alpha-D-rhamnose-forming);, no gene assigned. Evidence and GPR from Uniprot or BRENDA

MetaCyc:L-cysteine biosynthesis I
- O-Acetyl-L-serine + Hydrosulfide => Acetate + Cysteine in the chloroplast. O3-acetyl-L-serine:hydrogen-sulfide 2-amino-2-carboxyethyltransferase; (EC 2.5.1.47), encoded by ATws_4_2G42310.

MetaCyc:glutathione degradation
- H2O, water + Cys-Gly => Glycine + Cysteine in the chloroplast. L-cysteinylglycine dipeptidase, encoded by ATws_4_4G38190. Imported from aragem model, gpr from Uniprot
- H2O, water + Cys-Gly => Glycine + Cysteine in the chloroplast. L-cysteinylglycine dipeptidase, encoded by ATws_4_4G38200. Imported from aragem model, gpr from Uniprot

MetaCyc:pyrimidine nucleobases salvage I
- Diphosphate, Pyrophosphate + Uridine 5-phosphate => 5-Phosphoribosyl 1-pyrophosphate + Uracil in the chloroplast. UMP:diphosphate phospho-alpha-D-ribosyltransferase, encoded by ATws_4_3G49180.
- 5-Phosphoribosyl 1-pyrophosphate + Uracil => Diphosphate, Pyrophosphate + Uridine 5-phosphate in the chloroplast. UMP:diphosphate phospho-alpha-D-ribosyltransferase (reversible), encoded by ATws_4_3G49180.

MetaCyc:pyrimidine salvage pathway
- Diphosphate, Pyrophosphate + Uridine 5-phosphate => 5-Phosphoribosyl 1-pyrophosphate + Uracil in the chloroplast. UMP:diphosphate phospho-alpha-D-ribosyltransferase, encoded by ATws_4_3G49180.
- 5-Phosphoribosyl 1-pyrophosphate + Uracil => Diphosphate, Pyrophosphate + Uridine 5-phosphate in the chloroplast. UMP:diphosphate phospho-alpha-D-ribosyltransferase (reversible), encoded by ATws_4_3G49180.

MetaCyc:adenosine deoxyribonucleotides de novo biosynthesis I
- Adenosine 5-triphosphate + dADP => Adenosine 5-diphosphate + dATP in the chloroplast. ATP:dADP phosphotransferase (EC 2.7.4.6), encoded by ATws_4_5G61690.

MetaCyc:phytate degradation I
- H2O, water + Inositol 1-phosphate => Orthophosphate + 2 H+, proton + myo-Inositol in the chloroplast. 1D-myo-inositol 1-phosphate phosphohydrolase, encoded by ATws_4_1G37990. Imported from aragem model, gpr from Uniprot

MetaCyc:D-myo-inositol (1,4,5)-trisphosphate degradation
- H2O, water + myo-Inositol 4-phosphate => Orthophosphate + 2 H+, proton + myo-Inositol in the chloroplast. 1D-myo-inositol 4-phosphate phosphohydrolase, encoded by ATws_4_1G37990. Imported from aragem model, gpr from Uniprot

MetaCyc:myo-inositol biosynthesis
- H2O, water + 1D-myo-Inositol 3-phosphate => Orthophosphate + 2 H+, proton + myo-Inositol in the chloroplast. 1D-myo-inositol 3-phosphate phosphohydrolase, encoded by ATws_4_1G37990. Imported from aragem model, gpr from Uniprot

MetaCyc:photosynthesis light reactions I (plastocyanin)
- Nicotinamide adenine dinucleotide phosphate + H+, proton + 2 Reduced ferredoxin => Nicotinamide adenine dinucleotide phosphate - reduced + 2 Oxidized ferredoxin in the chloroplast. Ferredoxin:NADP+ oxidoreductase (EC 1.18.1.2), encoded by ATws_4_1G28640 and ATws_4_5G64620.
- Nicotinamide adenine dinucleotide phosphate - reduced + 2 Oxidized ferredoxin => Nicotinamide adenine dinucleotide phosphate + H+, proton + 2 Reduced ferredoxin in the chloroplast. Ferredoxin:NADP+ oxidoreductase (reversible) (EC 1.18.1.2), encoded by ATws_4_1G28640 and ATws_4_5G64620.

MetaCyc:guanine and guanosine salvage III
- Adenosine 5-triphosphate + H+, proton + Guanosine => Adenosine 5-diphosphate + GMP in the chloroplast. ATP:guanosine 5'-phosphotransferase, no gene assigned. Evidence and GPR from Uniprot or BRENDA

MetaCyc:homocysteine and cysteine interconversion
- Homocysteine + Serine => H2O, water + Cystathionine in the chloroplast. L-serine hydro-lyase (adding homocysteine; L-cystathionine-forming), encoded by ATws_4_2G42310. Evidence and GPR from Uniprot or BRENDA
- H2O, water + Cystathionine => Homocysteine + Serine in the chloroplast. L-serine hydro-lyase (adding homocysteine; L-cystathionine-forming) (reversible), encoded by ATws_4_2G42310. Evidence and GPR from Uniprot or BRENDA

MetaCyc:ketogenesis
- (S)-3-Hydroxy-3-methylglutaryl-CoA => [FA0705] CoA 2:0 [Acetyl coenzyme A] + 4 H+, proton + Acetoacetate in the chloroplast. (S)-3-hydroxy-3-methylglutaryl-CoA acetoacetate-lyase (acetyl-CoA-forming), no gene assigned. Evidence and GPR from Uniprot or BRENDA
- H2O, water + [FA0705] CoA 2:0 [Acetyl coenzyme A] + Acetoacetyl-CoA => (S)-3-Hydroxy-3-methylglutaryl-CoA + Coenzyme A in the chloroplast. acetyl-CoA:acetoacetyl-CoA C-acetyltransferase (thioester-hydrolysing, carboxymethyl-forming), no gene assigned. Evidence and GPR from Uniprot or BRENDA